# ABC transporters - Pseudomonas aeruginosa PAO1-VE13
KEGG pathway paev02010
Organism: Pseudomonas aeruginosa PAO1-VE13 (Prokaryotes > Bacteria > other Gammaproteobacteria > Pseudomonas)
Derived from the reference map by orthology, which does not show that the pathway is active here.
Class: Environmental Information Processing > Membrane transport

The ATP-binding cassette (ABC) transporters form one of the largest known protein families, and are widespread in bacteria, archaea, and eukaryotes. They couple ATP hydrolysis to active transport of a wide variety of substrates such as ions, sugars, lipids, sterols, peptides, proteins, and drugs. The structure of a prokaryotic ABC transporter usually consists of three components; typically two integral membrane proteins each having six transmembrane segments, two peripheral proteins that bind and hydrolyze ATP, and a periplasmic (or lipoprotein) substrate-binding protein. Many of the genes for the three components form operons as in fact observed in many bacterial and archaeal genomes. On the other hand, in a typical eukaryotic ABC transporter, the membrane spanning protein and the ATP-binding protein are fused, forming a multi-domain protein with the membrane-spanning domain (MSD) and the nucleotide-binding domain (NBD).

## Interactions and regulation (reference wiring, genes placed by orthology)
- Key: -> activation, -| inhibition, => induced expression, =| repressed expression, --- binding, -+- dissociation, ..> indirect effect, -/- lost interaction, ... state change.
- Sulfate/Thiosulfate is linked to the complex of cysA + cysW + cysT + N297_1535 [cysP] (relation type not given)
- Orthophosphate is linked to the complex of pstB + pstA + N297_5548 [pstC] + pstS/N297_2620 [pstS] (relation type not given)
- L-Lysine/L-Arginine/L-Ornithine is linked to the complex of N297_3027 [hisQ] + hisM + N297_3029 [hisP] (relation type not given)
- Orthophosphoric monoester is linked to the complex of phnC/N297_3433 [phnC] + phnE/N297_3434 [phnE] + phnD (relation type not given)
- L-Histidine is linked to the complex of N297_3029 [hisP] + N297_3027 [hisQ] + hisM + N297_3026 [hisJ] (relation type not given)
- Taurine is linked to the complex of N297_4066 [tauB] + N297_4065 [tauC] + tauA (relation type not given)
- Alkanesulfonate is linked to the complex of ssuB group (ssuB, N297_189 [ssuB], N297_2367 [ssuB], N297_2381 [ssuB]) + N297_190 [ssuC] group (N297_190 [ssuC], N297_2368 [ssuC], N297_2380 [ssuC], N297_3566 [ssuC], N297_3571 [ssuC]) + N297_191 [ssuA] group (N297_191 [ssuA], N297_2369 [ssuA], N297_2382 [ssuA], N297_2673 [ssuA], N297_2674 [ssuA], N297_2675 [ssuA], N297_2678 [ssuA], N297_3568 [ssuA], N297_3572 [ssuA]) (relation type not given)
- L-Glutamate/L-Aspartate is linked to the complex of N297_1379 [gltL] + N297_1381 [gltJ] + N297_1380 [gltK] + N297_1382 [gltI] (relation type not given)
- Spermidine/Putrescine is linked to the complex of N297_212 [potA]/N297_334 [potA]/N297_3731 [potA] + N297_211 [potB]/N297_333 [potB]/N297_3732 [potB] + N297_210 [potC]/N297_332 [potC]/N297_3733 [potC] + N297_209 [potD]/N297_331 [potD]/N297_3734 [potD] (relation type not given)
- Fe3+ is linked to the complex of N297_3661 [afuC] + N297_4845 [afuB]/N297_5394 [afuB] + fbpA/N297_5395 [afuA] (relation type not given)
- Molybdate is linked to the complex of modC + modB + modA (relation type not given)
- L-Cystine is linked to the complex of N297_321 [tcyB] + N297_322 [tcyA] (relation type not given)
- L-Amino acid is linked to N297_3984 [aapJ] (relation type not given)
- Putrescine is linked to the complex of N297_310 [potI] + N297_308 [potG] + potF group (potF, N297_2671 [potF], N297_2793 [potF], N297_301 [potF], N297_306 [potF], N297_307 [potF]) + N297_309 [potH] (relation type not given)
- L-Arginine/L-Ornithine is linked to the complex of N297_920 [aotP] + N297_917 [aotQ] + N297_918 [aotM] + N297_3991 [aotJ]/N297_916 [aotJ] (relation type not given)
- Maltose/Maltodextrin is linked to N297_2415 [malK]/N297_3298 [msmX] (relation type not given)
- Betaine/Choline/L-Proline is linked to the complex of proV/choV + choW/N297_5268 [proW] + choX group (choX, N297_3348 [proX], N297_5269 [proX], N297_5276 [proX]) (relation type not given)
- Betaine/Choline/L-Proline is linked to the complex of proV + N297_4016 [opuBD]/N297_4018 [opuBD] + N297_4017 [opuC] (relation type not given)
- Galactose oligosaccharide/Cyclomaltodextrin/Maltodextrin is linked to N297_2415 [malK]/N297_3298 [msmX] (relation type not given)
- Hydroxyproline is linked to the complex of N297_1299 [lhpP] + N297_1297 [lhpM] + N297_1295 [lhpO] + N297_1296 [lhpN] (relation type not given)
- L-Lysine/L-Arginine/L-Ornithine is linked to the complex of N297_5330 [putative lysine/arginine/ornithine/histidine/octopine transport system permease protein] + N297_5328 [putative lysine/arginine/ornithine/histidine/octopine transport system ATP-binding protein] + N297_5331 [putative lysine/arginine/ornithine/histidine/octopine transport system permease protein] + N297_5329 [putative lysine/arginine/ornithine/histidine/octopine transport system substrate-binding protein] (relation type not given)
- L-Valine/L-Leucine/L-Isoleucine is linked to the complex of N297_1107 [livF]/N297_5079 [livF] + N297_1108 [livG]/N297_5080 [livG] + N297_1109 [livM]/N297_5081 [livM] + N297_1110 [livH]/N297_5082 [livH] + braC/amiC/N297_5083 [livK] (relation type not given)
- Melibiose/Raffinose/Isomaltotriose is linked to N297_3298 [msmX] (relation type not given)
- Mannitol/D-Sorbitol is linked to the complex of N297_2415 [malK]/N297_3298 [msmX] + N297_2414 [smoG] + N297_2413 [smoF] + N297_2412 [smoE] (relation type not given)
- D-Methionine is linked to the complex of N297_2424 [metN]/N297_5691 [metN] + N297_2425 [metI]/N297_5692 [metI] + N297_2423 [metQ]/N297_4060 [metQ]/N297_5693 [metQ] (relation type not given)
- Urea is linked to the complex of urtE + urtD + urtC + urtB + N297_5028 [urtA] (relation type not given)
- Sucrose/Maltose/alpha,alpha-Trehalose is linked to N297_3298 [msmX] (relation type not given)
- Dipeptide/Heme/5-Aminolevulinate is linked to the complex of N297_4652 [dppF] + N297_4651 [dppD] + N297_4650 [dppC] + N297_4649 [dppB] + N297_4642 [dppA] group (N297_4642 [dppA], N297_4643 [dppA], N297_4646 [dppA], N297_4648 [dppA], N297_5497 [dppA]) (relation type not given)
- alpha,alpha-Trehalose/Maltose is linked to N297_2415 [malK] (relation type not given)
- Cellobiose is linked to N297_3298 [msmX] (relation type not given)
- alpha-1,5-L-Arabinobiose/alpha-1,5-L-Arabinotriose/alpha-1,5-L-Arabinotetraose is linked to N297_3298 [msmX] (relation type not given)
- Chitobiose is linked to N297_3298 [msmX] (relation type not given)
- Phospholipid is linked to the complex of N297_3324 [mlaF]/N297_4601 [mlaF] + N297_3323 [mlaE]/N297_4600 [mlaE] + N297_4598 [mlaC] + N297_3325 [mlaD]/N297_4599 [mlaD] + N297_4597 [mlaB] (relation type not given)
- D-Glucose/D-Mannose is linked to the complex of N297_3298 [msmX] + N297_3299 [gtsC] + N297_3300 [gtsB] + N297_3301 [gtsA] (relation type not given)
- Adenosine/Inosine/Uridine is linked to the complex of N297_152 [bmpA] + N297_144 [nupC] + N297_142 [nupA] + N297_143 [nupB] (relation type not given)
- AI-2/D-Ribose/D-Xylose is linked to the complex of N297_2009 [rbsA] + N297_2010 [rbsC] + N297_2008 [rbsB] (relation type not given)

## Genes
- N297_1535: sulfate ABC transporter, sulfate-binding family protein [K02048]
- N297_289: sulfate ABC transporter, sulfate-binding family protein [K23163]
- cysT (N297_288): sulfate ABC transporter, permease protein CysT [K02046]
- cysW (N297_287): sulfate ABC transporter, permease protein CysW [K02047]
- cysA (N297_286): sulfate ABC transporter, ATP-binding family protein [K02045; EC 7.3.2.3]
- tauA (N297_4067): taurine ABC transporter, periplasmic binding protein [K15551]
- N297_4065: binding--dependent transport system inner membrane component family protein [K15552]
- N297_4066: ABC transporter family protein [K10831; EC 7.6.2.7]
- N297_191: NMT1-like family protein [K15553]
- N297_2369: NMT1-like family protein [K15553]
- N297_2382: NMT1-like family protein [K15553]
- N297_2673: ABC transporter, substrate-binding, aliphatic sulfonates family protein [K15553]
- N297_2674: ABC transporter, substrate-binding, aliphatic sulfonates family protein [K15553]
- N297_2675: ABC transporter, substrate-binding, aliphatic sulfonates family protein [K15553]
- N297_2678: ABC transporter, substrate-binding, aliphatic sulfonates family protein [K15553]
- N297_3568: ABC transporter, substrate-binding, aliphatic sulfonates family protein [K15553]
- N297_3572: ABC transporter, substrate-binding, aliphatic sulfonates family protein [K15553]
- N297_190: binding--dependent transport system inner membrane component family protein [K15554]
- N297_2368: binding--dependent transport system inner membrane component family protein [K15554]
- N297_2380: binding--dependent transport system inner membrane component family protein [K15554]
- N297_3566: binding--dependent transport system inner membrane component family protein [K15554]
- N297_3571: binding--dependent transport system inner membrane component family protein [K15554]
- N297_189: ABC transporter family protein [K15555; EC 7.6.2.14]
- N297_2367: ABC transporter family protein [K15555; EC 7.6.2.14]
- N297_2381: ABC transporter family protein [K15555; EC 7.6.2.14]
- ssuB (N297_3565): aliphatic sulfonates import ATP-binding protein SsuB [K15555; EC 7.6.2.14]
- ssuB (N297_3570): aliphatic sulfonates import ATP-binding protein SsuB [K15555; EC 7.6.2.14]
- modA (N297_1921): molybdate ABC transporter, periplasmic molybdate-binding protein [K02020]
- modB (N297_1920): molybdate ABC transporter, permease protein [K02018]
- modC (N297_1919): molybdate ABC transporter, ATP-binding protein [K02017; EC 7.3.2.5]
- fbpA (N297_4844): iron-utilization periplasmic protein [K02012]
- N297_5395: bacterial extracellular solute-binding family protein [K02012]
- N297_4845: binding--dependent transport system inner membrane component family protein [K02011]
- N297_5394: binding--dependent transport system inner membrane component family protein [K02011]
- N297_3661: ABC transporter family protein [K02010; EC 7.2.2.7]
- N297_209: bacterial extracellular solute-binding family protein [K11069]
- N297_331: bacterial extracellular solute-binding family protein [K11069]
- N297_3734: bacterial extracellular solute-binding family protein [K11069]
- N297_210: binding--dependent transport system inner membrane component family protein [K11070]
- N297_332: binding--dependent transport system inner membrane component family protein [K11070]
- N297_3733: binding--dependent transport system inner membrane component family protein [K11070]
- N297_211: binding--dependent transport system inner membrane component family protein [K11071]
- N297_333: binding--dependent transport system inner membrane component family protein [K11071]
- N297_3732: binding--dependent transport system inner membrane component family protein [K11071]
- N297_212: polyamine ABC transporter, ATP-binding family protein [K11072; EC 7.6.2.11]
- N297_334: polyamine ABC transporter, ATP-binding family protein [K11072; EC 7.6.2.11]
- N297_3731: polyamine ABC transporter, ATP-binding family protein [K11072; EC 7.6.2.11]
- potF (N297_1451): putrescine-binding periplasmic protein [K11073]
- N297_2671: bacterial extracellular solute-binding family protein [K11073]
- N297_2793: bacterial extracellular solute-binding family protein [K11073]
- N297_301: bacterial extracellular solute-binding family protein [K11073]
- N297_306: bacterial extracellular solute-binding family protein [K11073]
- N297_307: bacterial extracellular solute-binding family protein [K11073]
- N297_310: binding--dependent transport system inner membrane component family protein [K11074]
- N297_309: binding--dependent transport system inner membrane component family protein [K11075]
- N297_308: polyamine ABC transporter, ATP-binding family protein [K11076; EC 7.6.2.16]
- choX (N297_30): choline ABC transporter, periplasmic binding family protein [K02002]
- N297_3348: substrate binding domain of ABC-type glycine betaine transport system family protein [K02002]
- N297_5269: substrate binding domain of ABC-type glycine betaine transport system family protein [K02002]
- N297_5276: substrate binding domain of ABC-type glycine betaine transport system family protein [K02002]
- choX (N297_5563): choline ABC transporter, periplasmic binding family protein [K02002]
- choX (N297_5573): choline ABC transporter, periplasmic binding family protein [K02002]
- N297_5268: binding--dependent transport system inner membrane component family protein [K02001]
- choW (N297_5562): choline ABC transporter, permease protein [K02001]
- proV (N297_5267): glycine betaine/L-proline transport ATP binding subunit [K02000; EC 7.6.2.9]
- choV (N297_5561): choline ABC transporter, ATP-binding protein [K02000; EC 7.6.2.9]
- N297_4017: substrate binding domain of ABC-type glycine betaine transport system family protein [K05845]
- N297_4016: binding--dependent transport system inner membrane component family protein [K05846]
- N297_4018: binding--dependent transport system inner membrane component family protein [K05846]
- proV (N297_4019): glycine betaine/L-proline transport ATP binding subunit [K05847; EC 7.6.2.9]
- N297_2415: ABC transporter family protein [K10111; EC 7.5.2.-]
- N297_3298: ABC transporter family protein [K10112; EC 7.5.2.-]
- N297_2412: bacterial extracellular solute-binding family protein [K10227]
- N297_2413: binding--dependent transport system inner membrane component family protein [K10228]
- N297_2414: binding--dependent transport system inner membrane component family protein [K10229]
- N297_4598: toluene tolerance, Ttg2 family protein [K07323]
- N297_3325: mce related family protein [K02067]
- N297_4599: mce related family protein [K02067]
- N297_3323: hypothetical protein [K02066]
- N297_4600: hypothetical protein [K02066]
- N297_4597: STAS domain protein [K07122]
- N297_3324: ABC transporter family protein [K02065]
- N297_4601: ABC transporter family protein [K02065]
- N297_152: basic membrane family protein [K07335]
- N297_143: branched-chain amino acid transport system / permease component family protein [K23535]
- N297_144: branched-chain amino acid transport system / permease component family protein [K23536]
- N297_142: ABC transporter family protein [K23537]
- N297_3301: bacterial extracellular solute-binding family protein [K17315]
- N297_3300: binding--dependent transport system inner membrane component family protein [K17316]
- N297_3299: binding--dependent transport system inner membrane component family protein [K17317]
- N297_2008: periplasmic binding s and sugar binding domain of LacI family protein [K10439]
- N297_2010: branched-chain amino acid transport system / permease component family protein [K10440]
- N297_2009: ABC transporter family protein [K10441; EC 7.5.2.7]
- N297_2620: PBP superfamily domain protein [K02040]
- pstS (N297_5549): alkaline phosphatase L [K02040]
- N297_5548: binding--dependent transport system inner membrane component family protein [K02037]
- pstA (N297_5547): phosphate ABC transporter, permease protein PstA [K02038]
- pstB (N297_5546): phosphate ABC transporter, ATP-binding protein [K02036; EC 7.3.2.1]
- phnD (N297_3432): ABC transporter [K02044]
- phnD (N297_3503): ABC transporter [K02044]
- N297_3434: binding--dependent transport system inner membrane component family protein [K02042]
- phnE (N297_3435): phosphonate ABC transporter, permease protein PhnE [K02042]
- phnE (N297_3502): phosphonate ABC transporter, permease protein PhnE [K02042]
- N297_3433: ABC transporter family protein [K02041; EC 7.3.2.2]
- phnC (N297_3504): phosphonate ABC transporter, ATP-binding protein [K02041; EC 7.3.2.2]
- hisM (N297_3028): histidine transport system permease protein hisM [K10015]
- N297_3027: amino ABC transporter, permease, 3-TM region, His/Glu/Gln/Arg/opine family domain protein [K10016]
- N297_3029: ABC transporter family protein [K10017; EC 7.4.2.1]
- N297_3026: bacterial extracellular solute-binding s, 3 family protein [K10014]
- N297_1382: bacterial extracellular solute-binding s, 3 family protein [K10001]
- N297_1380: amino ABC transporter, permease, 3-TM region, His/Glu/Gln/Arg/opine family domain protein [K10002]
- N297_1381: amino ABC transporter, permease, 3-TM region, His/Glu/Gln/Arg/opine family domain protein [K10003]
- N297_1379: ABC transporter family protein [K10004; EC 7.4.2.1]
- N297_3984: bacterial extracellular solute-binding s, 3 family protein [K09969]
- N297_322: bacterial extracellular solute-binding s, 3 family protein [K02424]
- N297_321: amino ABC transporter, permease, 3-TM region, His/Glu/Gln/Arg/opine family domain protein [K10009]
- N297_3991: lysine-arginine-ornithine-binding periplasmic family protein [K10022]
- N297_916: lysine-arginine-ornithine-binding periplasmic family protein [K10022]
- N297_918: amino ABC transporter, permease, 3-TM region, His/Glu/Gln/Arg/opine family domain protein [K10023]
- N297_917: amino ABC transporter, permease, 3-TM region, His/Glu/Gln/Arg/opine family domain protein [K10024]
- N297_920: ABC transporter family protein [K10025; EC 7.4.2.1]
- N297_5329: bacterial extracellular solute-binding s, 3 family protein [K23055]
- N297_5330: amino ABC transporter, permease, 3-TM region, His/Glu/Gln/Arg/opine family domain protein [K23056]
- N297_5331: amino ABC transporter, permease, 3-TM region, His/Glu/Gln/Arg/opine family domain protein [K23057]
- N297_5328: ABC transporter family protein [K23058; EC 7.4.2.1]
- N297_1299: bacterial extracellular solute-binding s, 3 family protein [K23061]
- N297_1297: amino ABC transporter, permease, 3-TM region, His/Glu/Gln/Arg/opine family domain protein [K23062]
- N297_1296: amino ABC transporter, permease, 3-TM region, His/Glu/Gln/Arg/opine family domain protein [K23063]
- N297_1295: ABC transporter family protein [K23064; EC 7.4.2.1]
- braC (N297_1111): leucine-, isoleucine-, valine-, threonine-, and alanine-binding protein [K01999]
- amiC (N297_3483): aliphatic amidase expression-regulating protein [K01999]
- N297_5083: receptor ligand binding region family protein [K01999]
- N297_1110: branched-chain amino acid transport system / permease component family protein [K01997]
- N297_5082: branched-chain amino acid transport system / permease component family protein [K01997]
- N297_1109: branched-chain amino acid transport system / permease component family protein [K01998]
- N297_5081: branched-chain amino acid transport system / permease component family protein [K01998]
- N297_1108: ABC transporter family protein [K01995]
- N297_5080: ABC transporter family protein [K01995]
- N297_1107: ABC transporter family protein [K01996]
- N297_5079: ABC transporter family protein [K01996]
- N297_2423: NLPA lipofamily protein [K02073]
- N297_4060: ABC transporter, phosphonate, periplasmic substrate-binding family protein [K02073]
- N297_5693: lipo, YaeC family protein [K02073]
- N297_2425: binding--dependent transport system inner membrane component family protein [K02072]
- N297_5692: binding--dependent transport system inner membrane component family protein [K02072]
- N297_2424: ABC transporter family protein [K02071]
- N297_5691: ABC transporter family protein [K02071]
- N297_5028: periplasmic binding domain protein [K11959]
- urtB (N297_5029): urea ABC transporter, permease protein UrtB [K11960]
- urtC (N297_5030): urea ABC transporter, permease protein UrtC [K11961]
- urtD (N297_5031): urea ABC transporter, ATP-binding protein UrtD [K11962]
- urtE (N297_5032): urea ABC transporter, ATP-binding protein UrtE [K11963]
- N297_4642: bacterial extracellular solute-binding s, 5 Middle family protein [K12368]
- N297_4643: bacterial extracellular solute-binding s, 5 Middle family protein [K12368]
- N297_4646: bacterial extracellular solute-binding s, 5 Middle family protein [K12368]
- N297_4648: bacterial extracellular solute-binding s, 5 Middle family protein [K12368]
- N297_5497: bacterial extracellular solute-binding s, 5 Middle family protein [K12368]
- N297_4649: binding--dependent transport system inner membrane component family protein [K12369]
- N297_4650: binding--dependent transport system inner membrane component family protein [K12370]
- N297_4651: hypothetical protein [K12371]
- N297_4652: hypothetical protein [K12372]
- N297_1865: bacterial extracellular solute-binding s, 5 Middle family protein [K13893]
